One subsystem of OptFlux repository model iLB1027_lipid, a genome-scale metabolic model of an organism that the file does not name: 392 reactions and 25 genes (part 2 of 3).
The model file names no subsystems; reactions are grouped by the subsystem or pathway that their identifiers have in BiGG, VMH, KEGG or MetaCyc, so a group may be only a fragment of its pathway.

138. 3-oxoacyl-[acyl-carrier-protein] synthase (n-C14:0), EC 2.3.1.86
   H+ + Dodecanoyl-[acyl-carrier protein] + Malonyl-[acyl-carrier protein] -> 3-oxo-tetradecanoyl-[acyl carrier protein] + CO2 + Acyl-carrier protein  (chloroplast)
   Genes: G_304362 or G_309349

139. Phospholipase A2 (20:5(5Z,8Z,11Z,14Z,17Z)/16:1(9Z)) (phosphatidylcholine)
   Phosphatidylcholine(20:5(5Z,8Z,11Z,14Z,17Z)/16:1(9Z)) + H2O -> (9Z)-hexadecenoate + H+ + 1-20:5(5Z,8Z,11Z,14Z,17Z)-2-lysophosphatidylcholine  (cytoplasm)
   Genes: ((G_301837 or G_300088) or G_311105) or G_302917

140. Phospholipase A2 (22:6(4Z,7Z,10Z,13Z,16Z,19Z)/20:5(5Z,8Z,11Z,14Z,17Z)) (phosphatidylethanolamine)
   Phosphatidylethanolamine(22:6(4Z,7Z,10Z,13Z,16Z,19Z)/20:5(5Z,8Z,11Z,14Z,17Z)) + H2O -> 1-22:6(4Z,7Z,10Z,13Z,16Z,19Z)-2-lysophosphatidylethanolamine + H+ + (5Z,8Z,11Z,14Z,17Z)-eicosapentaenoic acid  (cytoplasm)
   Genes: ((G_301837 or G_300088) or G_311105) or G_302917

141. Phospholipase A2 (16:1(9Z)/18:0) (phosphatidylethanolamine)
   Phosphatidylethanolamine(16:1(9Z)/18:0) + H2O -> H+ + 1-16:1(9Z)-2-lysophosphatidylethanolamine + Octadecanoate (C18:0)  (cytoplasm)
   Genes: ((G_301837 or G_300088) or G_311105) or G_302917

142. Phospholipase A2 (14:0/22:6(4Z,7Z,10Z,13Z,16Z,19Z)) (phosphatidylcholine)
   Phosphatidylcholine(14:0/22:6(4Z,7Z,10Z,13Z,16Z,19Z)) + H2O -> H+ + 1-14:0-2-lysophosphatidylcholine + (4Z,7Z,10Z,13Z,16Z,19Z)-docosahexaenoate  (cytoplasm)
   Genes: ((G_301837 or G_300088) or G_311105) or G_302917

143. Phospholipase D (22:6(4Z,7Z,10Z,13Z,16Z,19Z)/18:3(9Z,12Z,15Z)) (phosphatidylcholine)
   Phosphatidylcholine(22:6(4Z,7Z,10Z,13Z,16Z,19Z)/18:3(9Z,12Z,15Z)) + H2O -> H+ + 1-4,7,10,13,16,19-docosahexaenoyl-2-9,12,15-octadecatrienoyl-sn-glycerol-3-phosphate + Choline  (cytoplasm)
   Genes: G_301896 or G_308342

144. Phospholipase A2 (16:0/20:5(5Z,8Z,11Z,14Z,17Z)) (phosphatidylethanolamine)
   Phosphatidylethanolamine(16:0/20:5(5Z,8Z,11Z,14Z,17Z)) + H2O -> H+ + (5Z,8Z,11Z,14Z,17Z)-eicosapentaenoic acid + 1-16:0-2-lysophosphatidylethanolamine  (cytoplasm)
   Genes: ((G_301837 or G_300088) or G_311105) or G_302917

145. Phospholipase D (18:0/18:0) (phosphatidylcholine)
   Phosphatidylcholine(18:0/18:0) + H2O -> H+ + 1-octadecanoyl-2-octadecanoyl-sn-glycerol-3-phosphate + Choline  (cytoplasm)
   Genes: G_301896 or G_308342

146. Phospholipase A2 (16:1(9Z)/14:0) (phosphatidylcholine)
   Phosphatidylcholine(16:1(9Z)/14:0) + H2O -> H+ + Tetradecanoate (C14:0) + 1-16:1(9Z)-2-lysophosphatidylcholine  (cytoplasm)
   Genes: ((G_301837 or G_300088) or G_311105) or G_302917

147. Phospholipase D (20:5(5Z,8Z,11Z,14Z,17Z)/18:3(9Z,12Z,15Z)) (phosphatidylethanolamine)
   Phosphatidylethanolamine(20:5(5Z,8Z,11Z,14Z,17Z)/18:3(9Z,12Z,15Z)) + H2O -> H+ + 1-5,8,11,14,17-eicosapentaenoyl-2-9,12,15-octadecatrienoyl-sn-glycerol-3-phosphate + Ethanolamine  (cytoplasm)
   Genes: G_301896 or G_308342

148. Phospholipase A2 (20:5(5Z,8Z,11Z,14Z,17Z)/18:3(9Z,12Z,15Z)) (PA)
   1-5,8,11,14,17-eicosapentaenoyl-2-9,12,15-octadecatrienoyl-sn-glycerol-3-phosphate + H2O -> H+ + 1-(5Z,8Z,11Z,14Z,17Z)-Eicosapentaenoyl-sn-glycerol-3-phosphate + (9Z,12Z,15Z)-octadecatrienoic acid  (cytoplasm)
   Genes: ((G_303860 or G_301837) or G_300088) or G_311105

149. Phospholipase D (22:6(4Z,7Z,10Z,13Z,16Z,19Z)/20:5(5Z,8Z,11Z,14Z,17Z)) (phosphatidylcholine)
   H2O + Phosphatidylcholine(22:6(4Z,7Z,10Z,13Z,16Z,19Z)/20:5(5Z,8Z,11Z,14Z,17Z)) -> H+ + 1-4,7,10,13,16,19-docosahexaenoyl-2-5,8,11,14,17-eicosapentaenoyl-sn-glycerol-3-phosphate + Choline  (cytoplasm)
   Genes: G_301896 or G_308342

150. Phospholipase D (16:1(9Z)/18:3(9Z,12Z,15Z)) (phosphatidylethanolamine)
   H2O + Phosphatidylethanolamine(16:1(9Z)/18:3(9Z,12Z,15Z)) -> H+ + 1-9-hexadecenoyl-2-9,12,15-octadecatrienoyl-sn-glycerol-3-phosphate + Ethanolamine  (cytoplasm)
   Genes: G_301896 or G_308342

151. Phospholipase A2 (16:1(9Z)/18:2(9Z,12Z)) (phosphatidylcholine)
   Phosphatidylcholine(16:1(9Z)/18:2(9Z,12Z)) + H2O -> H+ + (9Z,12Z)-octadecadienoate + 1-16:1(9Z)-2-lysophosphatidylcholine  (cytoplasm)
   Genes: ((G_301837 or G_300088) or G_311105) or G_302917

152. Phospholipase A2 (18:2(9Z,12Z)/14:0) (phosphatidylcholine)
   H2O + Phosphatidylcholine(18:2(9Z,12Z)/14:0) -> H+ + 1-18:2(9Z,12Z)-2-lysophosphatidylcholine + Tetradecanoate (C14:0)  (cytoplasm)
   Genes: ((G_301837 or G_300088) or G_311105) or G_302917

153. Phospholipase A2 (20:5(5Z,8Z,11Z,14Z,17Z)/18:1(9Z)) (phosphatidylcholine)
   Phosphatidylcholine(20:5(5Z,8Z,11Z,14Z,17Z)/18:1(9Z)) + H2O -> H+ + 1-20:5(5Z,8Z,11Z,14Z,17Z)-2-lysophosphatidylcholine + (9Z)-octadecenoic acid (C18:1)  (cytoplasm)
   Genes: ((G_301837 or G_300088) or G_311105) or G_302917

154. Phospholipase D (16:1(9Z)/18:0) (phosphatidylcholine)
   Phosphatidylcholine(16:1(9Z)/18:0) + H2O -> H+ + 1-9-hexadecenoyl-2-octadecanoyl-sn-glycerol-3-phosphate + Choline  (cytoplasm)
   Genes: G_301896 or G_308342

155. Phospholipase A2 (16:0/14:0) (phosphatidylethanolamine)
   Phosphatidylethanolamine(16:0/14:0) + H2O -> H+ + 1-16:0-2-lysophosphatidylethanolamine + Tetradecanoate (C14:0)  (cytoplasm)
   Genes: ((G_301837 or G_300088) or G_311105) or G_302917

156. Phospholipase A2 (18:0/18:1(9Z)) (phosphatidylethanolamine)
   Phosphatidylethanolamine(18:0/18:1(9Z)) + H2O -> H+ + (9Z)-octadecenoic acid (C18:1) + 1-18:0-2-lysophosphatidylethanolamine  (cytoplasm)
   Genes: ((G_301837 or G_300088) or G_311105) or G_302917

157. Phospholipase A2 (16:0/18:1(9Z)) (phosphatidylethanolamine)
   Phosphatidylethanolamine(16:0/18:1(9Z)) + H2O -> H+ + 1-16:0-2-lysophosphatidylethanolamine + (9Z)-octadecenoic acid (C18:1)  (cytoplasm)
   Genes: ((G_301837 or G_300088) or G_311105) or G_302917

158. Phospholipase D (16:1(9Z)/20:4(5Z,8Z,11Z,14Z)) (phosphatidylcholine)
   Phosphatidylcholine(16:1(9Z)/20:4(5Z,8Z,11Z,14Z)) + H2O -> H+ + 1-9-hexadecenoyl-2-5,8,11,14-eicosatetraenoyl-sn-glycerol-3-phosphate + Choline  (cytoplasm)
   Genes: G_301896 or G_308342

159. Phospholipase A2 (16:0/18:0) (phosphatidylcholine)
   Phosphatidylcholine(16:0/18:0) + H2O -> H+ + Octadecanoate (C18:0) + 1-16:0-2-lysophosphatidylcholine  (cytoplasm)
   Genes: ((G_301837 or G_300088) or G_311105) or G_302917

160. Phospholipase A2 (14:0/22:6(4Z,7Z,10Z,13Z,16Z,19Z)) (phosphatidylethanolamine)
   H2O + Phosphatidylethanolamine(14:0/22:6(4Z,7Z,10Z,13Z,16Z,19Z)) -> H+ + (4Z,7Z,10Z,13Z,16Z,19Z)-docosahexaenoate + 1-14:0-2-lysophosphatidylethanolamine  (cytoplasm)
   Genes: ((G_301837 or G_300088) or G_311105) or G_302917

161. Phospholipase D (20:5(5Z,8Z,11Z,14Z,17Z)/20:5(5Z,8Z,11Z,14Z,17Z)) (phosphatidylethanolamine)
   Phosphatidylethanolamine(20:5(5Z,8Z,11Z,14Z,17Z)/20:5(5Z,8Z,11Z,14Z,17Z)) + H2O -> H+ + 1-5,8,11,14,17-eicosapentaenoyl-2-5,8,11,14,17-eicosapentaenoyl-sn-glycerol-3-phosphate + Ethanolamine  (cytoplasm)
   Genes: G_301896 or G_308342

162. Phospholipase A2 (18:1(9Z)/22:6(4Z,7Z,10Z,13Z,16Z,19Z)) (phosphatidylcholine)
   Phosphatidylcholine(18:1(9Z)/22:6(4Z,7Z,10Z,13Z,16Z,19Z)) + H2O -> H+ + (4Z,7Z,10Z,13Z,16Z,19Z)-docosahexaenoate + 1-18:1(9Z)-2-lysophosphatidylcholine  (cytoplasm)
   Genes: ((G_301837 or G_300088) or G_311105) or G_302917

163. Phospholipase A2 (18:0/18:3(9Z,12Z,15Z)) (phosphatidylcholine)
   Phosphatidylcholine(18:0/18:3(9Z,12Z,15Z)) + H2O -> H+ + (9Z,12Z,15Z)-octadecatrienoic acid + 1-18:0-2-lysophosphatidylcholine  (cytoplasm)
   Genes: ((G_301837 or G_300088) or G_311105) or G_302917

164. Phospholipase D (20:5(5Z,8Z,11Z,14Z,17Z)/18:1(9Z)) (phosphatidylcholine)
   Phosphatidylcholine(20:5(5Z,8Z,11Z,14Z,17Z)/18:1(9Z)) + H2O -> 1-5,8,11,14,17-eicosapentaenoyl-2-9-octadecenoyl-sn-glycerol-3-phosphate + H+ + Choline  (cytoplasm)
   Genes: G_301896 or G_308342

165. Phospholipase A2 (20:5(5Z,8Z,11Z,14Z,17Z)/18:1(9Z)) (PA)
   1-5,8,11,14,17-eicosapentaenoyl-2-9-octadecenoyl-sn-glycerol-3-phosphate + H2O -> H+ + 1-(5Z,8Z,11Z,14Z,17Z)-Eicosapentaenoyl-sn-glycerol-3-phosphate + (9Z)-octadecenoic acid (C18:1)  (cytoplasm)
   Genes: ((G_303860 or G_301837) or G_300088) or G_311105

166. Phospholipase D (18:1(9Z)/18:2(9Z,12Z)) (phosphatidylcholine)
   Phosphatidylcholine(18:1(9Z)/18:2(9Z,12Z)) + H2O -> H+ + 1-9-octadecenoyl-2-9,12-octadecadienoyl-sn-glycerol-3-phosphate + Choline  (cytoplasm)
   Genes: G_301896 or G_308342

167. Phospholipase D (22:6(4Z,7Z,10Z,13Z,16Z,19Z)/18:2(9Z,12Z)) (phosphatidylcholine)
   Phosphatidylcholine(22:6(4Z,7Z,10Z,13Z,16Z,19Z)/18:2(9Z,12Z)) + H2O -> H+ + 1-4,7,10,13,16,19-docosahexaenoyl-2-9,12-octadecadienoyl-sn-glycerol-3-phosphate + Choline  (cytoplasm)
   Genes: G_301896 or G_308342

168. Phospholipase D (20:5(5Z,8Z,11Z,14Z,17Z)/16:1(9Z)) (phosphatidylethanolamine)
   Phosphatidylethanolamine(20:5(5Z,8Z,11Z,14Z,17Z)/16:1(9Z)) + H2O -> H+ + 1-5,8,11,14,17-eicosapentaenoyl-2-9-hexadecenoyl-sn-glycerol-3-phosphate + Ethanolamine  (cytoplasm)
   Genes: G_301896 or G_308342

169. Phospholipase A2 (20:5(5Z,8Z,11Z,14Z,17Z)/16:1(9Z)) (PA)
   H2O + 1-5,8,11,14,17-eicosapentaenoyl-2-9-hexadecenoyl-sn-glycerol-3-phosphate -> (9Z)-hexadecenoate + H+ + 1-(5Z,8Z,11Z,14Z,17Z)-Eicosapentaenoyl-sn-glycerol-3-phosphate  (cytoplasm)
   Genes: ((G_303860 or G_301837) or G_300088) or G_311105

170. Phospholipase A2 (18:2(9Z,12Z)/22:6(4Z,7Z,10Z,13Z,16Z,19Z)) (phosphatidylethanolamine)
   Phosphatidylethanolamine(18:2(9Z,12Z)/22:6(4Z,7Z,10Z,13Z,16Z,19Z)) + H2O -> H+ + (4Z,7Z,10Z,13Z,16Z,19Z)-docosahexaenoate + 1-18:2(9Z,12Z)-2-lysophosphatidylethanolamine  (cytoplasm)
   Genes: ((G_301837 or G_300088) or G_311105) or G_302917

171. Phospholipase A2 (20:5(5Z,8Z,11Z,14Z,17Z)/14:0) (phosphatidylcholine)
   Phosphatidylcholine(20:5(5Z,8Z,11Z,14Z,17Z)/14:0) + H2O -> H+ + 1-20:5(5Z,8Z,11Z,14Z,17Z)-2-lysophosphatidylcholine + Tetradecanoate (C14:0)  (cytoplasm)
   Genes: ((G_301837 or G_300088) or G_311105) or G_302917

172. 3-oxoacyl-[acyl-carrier-protein] synthase (n-C16:0), EC 2.3.1.86
   Myristoyl-[acyl-carrier protein] (C14:0) + H+ + Malonyl-[acyl-carrier protein] -> CO2 + Acyl-carrier protein + 3-oxo-hexadecanoyl-[acyl carrier protein]  (chloroplast)
   Genes: G_304362 or G_309349

173. Phospholipase A2 (16:1(9Z)/14:0) (phosphatidylethanolamine)
   Phosphatidylethanolamine(16:1(9Z)/14:0) + H2O -> H+ + 1-16:1(9Z)-2-lysophosphatidylethanolamine + Tetradecanoate (C14:0)  (cytoplasm)
   Genes: ((G_301837 or G_300088) or G_311105) or G_302917

174. Phospholipase A2 (16:0/22:6(4Z,7Z,10Z,13Z,16Z,19Z)) (phosphatidylethanolamine)
   Phosphatidylethanolamine(16:0/22:6(4Z,7Z,10Z,13Z,16Z,19Z)) + H2O -> H+ + (4Z,7Z,10Z,13Z,16Z,19Z)-docosahexaenoate + 1-16:0-2-lysophosphatidylethanolamine  (cytoplasm)
   Genes: ((G_301837 or G_300088) or G_311105) or G_302917

175. Phospholipase A2 (18:2(9Z,12Z)/20:4(5Z,8Z,11Z,14Z)) (phosphatidylcholine)
   H2O + Phosphatidylcholine(18:2(9Z,12Z)/20:4(5Z,8Z,11Z,14Z)) -> H+ + 1-18:2(9Z,12Z)-2-lysophosphatidylcholine + (5Z,8Z,11Z,14Z)-eicosatetraenoic acid  (cytoplasm)
   Genes: ((G_301837 or G_300088) or G_311105) or G_302917

176. Phospholipase A2 (18:1(9Z)/14:0) (phosphatidylcholine)
   Phosphatidylcholine(18:1(9Z)/14:0) + H2O -> H+ + Tetradecanoate (C14:0) + 1-18:1(9Z)-2-lysophosphatidylcholine  (cytoplasm)
   Genes: ((G_301837 or G_300088) or G_311105) or G_302917

177. Phospholipase D (16:1(9Z)/20:4(5Z,8Z,11Z,14Z)) (phosphatidylethanolamine)
   Phosphatidylethanolamine(16:1(9Z)/20:4(5Z,8Z,11Z,14Z)) + H2O -> H+ + 1-9-hexadecenoyl-2-5,8,11,14-eicosatetraenoyl-sn-glycerol-3-phosphate + Ethanolamine  (cytoplasm)
   Genes: G_301896 or G_308342

178. Phospholipase D (20:5(5Z,8Z,11Z,14Z,17Z)/18:1(9Z)) (phosphatidylethanolamine)
   Phosphatidylethanolamine(20:5(5Z,8Z,11Z,14Z,17Z)/18:1(9Z)) + H2O -> 1-5,8,11,14,17-eicosapentaenoyl-2-9-octadecenoyl-sn-glycerol-3-phosphate + H+ + Ethanolamine  (cytoplasm)
   Genes: G_301896 or G_308342

179. Phospholipase A2 (22:6(4Z,7Z,10Z,13Z,16Z,19Z)/20:4(5Z,8Z,11Z,14Z)) (phosphatidylethanolamine)
   Phosphatidylethanolamine(22:6(4Z,7Z,10Z,13Z,16Z,19Z)/20:4(5Z,8Z,11Z,14Z)) + H2O -> 1-22:6(4Z,7Z,10Z,13Z,16Z,19Z)-2-lysophosphatidylethanolamine + H+ + (5Z,8Z,11Z,14Z)-eicosatetraenoic acid  (cytoplasm)
   Genes: ((G_301837 or G_300088) or G_311105) or G_302917

180. Phospholipase D (16:0/18:0) (phosphatidylcholine)
   Phosphatidylcholine(16:0/18:0) + H2O -> H+ + 1-hexadecanoyl-2-octadecanoyl-sn-glycerol-3-phosphate + Choline  (cytoplasm)
   Genes: G_301896 or G_308342

181. long-chain acyl-CoA synthetase (16:3(6Z,9Z,12Z))
   ATP + CoA + (6Z,9Z,12Z)-hexadecatrienoate (C16:3) -> AMP + Diphosphate + (6Z,9Z,12Z)-hexadecatrienoyl-CoA (C16:3)  (cytoplasm)
   Genes: G_310127 or G_301842

182. 3-oxoacyl-[acyl-carrier-protein] synthase (n-C6:0), EC 2.3.1.86
   Butyryl-[acyl-carrier protein] + H+ + Malonyl-[acyl-carrier protein] -> CO2 + 3-oxo-hexanoyl-[acyl carrier protein] + Acyl-carrier protein  (chloroplast)
   Genes: G_304362 or G_309349

183. Phospholipase D (16:0/16:0) (phosphatidylethanolamine)
   Phosphatidylethanolamine(16:0/16:0) + H2O -> H+ + 1-hexadecanoyl-2-hexadecanoyl-sn-glycerol-3-phosphate + Ethanolamine  (cytoplasm)
   Genes: G_301896 or G_308342

184. Phospholipase A2 (18:2(9Z,12Z)/18:3(9Z,12Z,15Z)) (phosphatidylethanolamine)
   H2O + Phosphatidylethanolamine(18:2(9Z,12Z)/18:3(9Z,12Z,15Z)) -> H+ + 1-18:2(9Z,12Z)-2-lysophosphatidylethanolamine + (9Z,12Z,15Z)-octadecatrienoic acid  (cytoplasm)
   Genes: ((G_301837 or G_300088) or G_311105) or G_302917

185. Phospholipase D (16:0/16:1(9Z)) (phosphatidylethanolamine)
   Phosphatidylethanolamine(16:0/16:1(9Z)) + H2O -> H+ + 1-hexadecanoyl-2-9-hexadecenoyl-sn-glycerol-3-phosphate + Ethanolamine  (cytoplasm)
   Genes: G_301896 or G_308342

186. Phospholipase D (14:0/18:2(9Z,12Z)) (phosphatidylethanolamine)
   H2O + Phosphatidylethanolamine(14:0/18:2(9Z,12Z)) -> H+ + 1-tetradecanoyl-2-9,12-octadecadienoyl-sn-glycerol-3-phosphate + Ethanolamine  (cytoplasm)
   Genes: G_301896 or G_308342

187. Phospholipase A2 (20:5(5Z,8Z,11Z,14Z,17Z)/20:5(5Z,8Z,11Z,14Z,17Z)) (phosphatidylethanolamine)
   Phosphatidylethanolamine(20:5(5Z,8Z,11Z,14Z,17Z)/20:5(5Z,8Z,11Z,14Z,17Z)) + H2O -> H+ + 1-20:5(5Z,8Z,11Z,14Z,17Z)-2-lysophosphatidylethanolamine + (5Z,8Z,11Z,14Z,17Z)-eicosapentaenoic acid  (cytoplasm)
   Genes: ((G_301837 or G_300088) or G_311105) or G_302917

188. Phospholipase A2 (20:5(5Z,8Z,11Z,14Z,17Z)/16:1(9Z)) (phosphatidylethanolamine)
   Phosphatidylethanolamine(20:5(5Z,8Z,11Z,14Z,17Z)/16:1(9Z)) + H2O -> (9Z)-hexadecenoate + H+ + 1-20:5(5Z,8Z,11Z,14Z,17Z)-2-lysophosphatidylethanolamine  (cytoplasm)
   Genes: ((G_301837 or G_300088) or G_311105) or G_302917

189. Phospholipase D (18:0/20:5(5Z,8Z,11Z,14Z,17Z)) (phosphatidylethanolamine)
   Phosphatidylethanolamine(18:0/20:5(5Z,8Z,11Z,14Z,17Z)) + H2O -> H+ + 1-octadecanoyl-2-5,8,11,14,17-eicosapentaenoyl-sn-glycerol-3-phosphate + Ethanolamine  (cytoplasm)
   Genes: G_301896 or G_308342

190. Phospholipase A2 (18:0/16:0) (phosphatidylethanolamine)
   Phosphatidylethanolamine(18:0/16:0) + H2O -> Hexadecanoate (C16:0) + H+ + 1-18:0-2-lysophosphatidylethanolamine  (cytoplasm)
   Genes: ((G_301837 or G_300088) or G_311105) or G_302917

191. very long-chain acyl-CoA synthetase (22:0)
   ATP + Docosanoate (C22:0) + CoA -> Docosanoyl-CoA + AMP + Diphosphate  (cytoplasm)
   Genes: G_310127 or G_301842

192. Phospholipase A2 (14:0/14:0) (phosphatidylcholine)
   Phosphatidylcholine(14:0/14:0) + H2O -> H+ + 1-14:0-2-lysophosphatidylcholine + Tetradecanoate (C14:0)  (cytoplasm)
   Genes: ((G_301837 or G_300088) or G_311105) or G_302917

193. Phospholipase A2 (18:2(9Z,12Z)/20:5(5Z,8Z,11Z,14Z,17Z)) (phosphatidylcholine)
   Phosphatidylcholine(18:2(9Z,12Z)/20:5(5Z,8Z,11Z,14Z,17Z)) + H2O -> H+ + 1-18:2(9Z,12Z)-2-lysophosphatidylcholine + (5Z,8Z,11Z,14Z,17Z)-eicosapentaenoic acid  (cytoplasm)
   Genes: ((G_301837 or G_300088) or G_311105) or G_302917

194. Phospholipase D (16:1(9Z)/18:0) (phosphatidylethanolamine)
   Phosphatidylethanolamine(16:1(9Z)/18:0) + H2O -> H+ + 1-9-hexadecenoyl-2-octadecanoyl-sn-glycerol-3-phosphate + Ethanolamine  (cytoplasm)
   Genes: G_301896 or G_308342

195. Phospholipase D (18:0/20:4(5Z,8Z,11Z,14Z)) (phosphatidylethanolamine)
   Phosphatidylethanolamine(18:0/20:4(5Z,8Z,11Z,14Z)) + H2O -> H+ + 1-octadecanoyl-2-5,8,11,14-eicosatetraenoyl-sn-glycerol-3-phosphate + Ethanolamine  (cytoplasm)
   Genes: G_301896 or G_308342

196. Phospholipase A2 (18:0/18:3(9Z,12Z,15Z)) (phosphatidylethanolamine)
   H2O + Phosphatidylethanolamine(18:0/18:3(9Z,12Z,15Z)) -> H+ + (9Z,12Z,15Z)-octadecatrienoic acid + 1-18:0-2-lysophosphatidylethanolamine  (cytoplasm)
   Genes: ((G_301837 or G_300088) or G_311105) or G_302917

197. Phospholipase D (22:6(4Z,7Z,10Z,13Z,16Z,19Z)/20:4(5Z,8Z,11Z,14Z)) (phosphatidylethanolamine)
   Phosphatidylethanolamine(22:6(4Z,7Z,10Z,13Z,16Z,19Z)/20:4(5Z,8Z,11Z,14Z)) + H2O -> H+ + 1-4,7,10,13,16,19-docosahexaenoyl-2-5,8,11,14-eicosatetraenoyl-sn-glycerol-3-phosphate + Ethanolamine  (cytoplasm)
   Genes: G_301896 or G_308342

198. Phospholipase A2 (22:6(4Z,7Z,10Z,13Z,16Z,19Z)/16:1(9Z)) (phosphatidylethanolamine)
   H2O + Phosphatidylethanolamine(22:6(4Z,7Z,10Z,13Z,16Z,19Z)/16:1(9Z)) -> 1-22:6(4Z,7Z,10Z,13Z,16Z,19Z)-2-lysophosphatidylethanolamine + (9Z)-hexadecenoate + H+  (cytoplasm)
   Genes: ((G_301837 or G_300088) or G_311105) or G_302917

199. Phospholipase D (22:6(4Z,7Z,10Z,13Z,16Z,19Z)/18:3(6Z,9Z,12Z)) (phosphatidylethanolamine)
   Phosphatidylethanolamine(22:6(4Z,7Z,10Z,13Z,16Z,19Z)/18:3(6Z,9Z,12Z)) + H2O -> H+ + 1-4,7,10,13,16,19-docosahexaenoyl-2-6,9,12-octadecatrienoyl-sn-glycerol-3-phosphate + Ethanolamine  (cytoplasm)
   Genes: G_301896 or G_308342

200. Phospholipase A2 (18:0/22:6(4Z,7Z,10Z,13Z,16Z,19Z)) (phosphatidylcholine)
   Phosphatidylcholine(18:0/22:6(4Z,7Z,10Z,13Z,16Z,19Z)) + H2O -> H+ + (4Z,7Z,10Z,13Z,16Z,19Z)-docosahexaenoate + 1-18:0-2-lysophosphatidylcholine  (cytoplasm)
   Genes: ((G_301837 or G_300088) or G_311105) or G_302917

201. Phospholipase D (22:6(4Z,7Z,10Z,13Z,16Z,19Z)/22:6(4Z,7Z,10Z,13Z,16Z,19Z)) (phosphatidylcholine)
   H2O + Phosphatidylcholine(22:6(4Z,7Z,10Z,13Z,16Z,19Z)/22:6(4Z,7Z,10Z,13Z,16Z,19Z)) -> H+ + 1-4,7,10,13,16,19-docosahexaenoyl-2-4,7,10,13,16,19-docosahexaenoyl-sn-glycerol-3-phosphate + Choline  (cytoplasm)
   Genes: G_301896 or G_308342

202. Phospholipase A2 (14:0/18:3(9Z,12Z,15Z)) (phosphatidylethanolamine)
   Phosphatidylethanolamine(14:0/18:3(9Z,12Z,15Z)) + H2O -> H+ + 1-14:0-2-lysophosphatidylethanolamine + (9Z,12Z,15Z)-octadecatrienoic acid  (cytoplasm)
   Genes: ((G_301837 or G_300088) or G_311105) or G_302917

203. Phospholipase D (14:0/16:1(9Z)) (phosphatidylethanolamine)
   Phosphatidylethanolamine(14:0/16:1(9Z)) + H2O -> H+ + 1-tetradecanoyl-2-9-hexadecenoyl-sn-glycerol-3-phosphate + Ethanolamine  (cytoplasm)
   Genes: G_301896 or G_308342

204. Phospholipase D (18:0/18:3(6Z,9Z,12Z)) (phosphatidylcholine)
   Phosphatidylcholine(18:0/18:3(6Z,9Z,12Z)) + H2O -> H+ + 1-octadecanoyl-2-6,9,12-octadecatrienoyl-sn-glycerol-3-phosphate + Choline  (cytoplasm)
   Genes: G_301896 or G_308342

205. Phospholipase A2 (16:0/16:0) (phosphatidylcholine)
   Phosphatidylcholine(16:0/16:0) + H2O -> Hexadecanoate (C16:0) + H+ + 1-16:0-2-lysophosphatidylcholine  (cytoplasm)
   Genes: ((G_301837 or G_300088) or G_311105) or G_302917

206. Phospholipase A2 (18:0/22:6(4Z,7Z,10Z,13Z,16Z,19Z)) (phosphatidylethanolamine)
   Phosphatidylethanolamine(18:0/22:6(4Z,7Z,10Z,13Z,16Z,19Z)) + H2O -> H+ + (4Z,7Z,10Z,13Z,16Z,19Z)-docosahexaenoate + 1-18:0-2-lysophosphatidylethanolamine  (cytoplasm)
   Genes: ((G_301837 or G_300088) or G_311105) or G_302917

207. Phospholipase A2 (16:0/18:1(9Z)) (phosphatidylcholine)
   Phosphatidylcholine(16:0/18:1(9Z)) + H2O -> H+ + (9Z)-octadecenoic acid (C18:1) + 1-16:0-2-lysophosphatidylcholine  (cytoplasm)
   Genes: ((G_301837 or G_300088) or G_311105) or G_302917

208. Phospholipase A2 (16:0/18:3(6Z,9Z,12Z)) (phosphatidylethanolamine)
   Phosphatidylethanolamine(16:0/18:3(6Z,9Z,12Z)) + H2O -> H+ + 1-16:0-2-lysophosphatidylethanolamine + (6Z,9Z,12Z)-octadecatrienoic acid  (cytoplasm)
   Genes: ((G_301837 or G_300088) or G_311105) or G_302917

209. Phospholipase A2 (16:1(9Z)/18:3(6Z,9Z,12Z)) (phosphatidylethanolamine)
   Phosphatidylethanolamine(16:1(9Z)/18:3(6Z,9Z,12Z)) + H2O -> H+ + 1-16:1(9Z)-2-lysophosphatidylethanolamine + (6Z,9Z,12Z)-octadecatrienoic acid  (cytoplasm)
   Genes: ((G_301837 or G_300088) or G_311105) or G_302917

210. 3-oxoacyl-[acyl-carrier-protein] synthase (n-C18:0), EC 2.3.1.41
   Palmitoy-[acyl-carrier protein] (C16:0) + H+ + Malonyl-[acyl-carrier protein] -> CO2 + 3-oxo-octadecanoyl-[acyl carrier protein] + Acyl-carrier protein  (chloroplast)
   Genes: G_304362 or G_309349

211. Phospholipase D (18:0/14:0) (phosphatidylethanolamine)
   Phosphatidylethanolamine(18:0/14:0) + H2O -> H+ + Ethanolamine + 1-octadecanoyl-2-tetradecanoyl-sn-glycerol-3-phosphate  (cytoplasm)
   Genes: G_301896 or G_308342

212. Phospholipase D (18:2(9Z,12Z)/20:4(5Z,8Z,11Z,14Z)) (phosphatidylethanolamine)
   Phosphatidylethanolamine(18:2(9Z,12Z)/20:4(5Z,8Z,11Z,14Z)) + H2O -> H+ + 1-9,12-octadecadienoyl-2-5,8,11,14-eicosatetraenoyl-sn-glycerol-3-phosphate + Ethanolamine  (cytoplasm)
   Genes: G_301896 or G_308342

213. Phospholipase D (22:6(4Z,7Z,10Z,13Z,16Z,19Z)/16:0) (phosphatidylethanolamine)
   H2O + Phosphatidylethanolamine(22:6(4Z,7Z,10Z,13Z,16Z,19Z)/16:0) -> H+ + 1-4,7,10,13,16,19-docosahexaenoyl-2-hexadecanoyl-sn-glycerol-3-phosphate + Ethanolamine  (cytoplasm)
   Genes: G_301896 or G_308342

214. Phospholipase A2 (14:0/20:5(5Z,8Z,11Z,14Z,17Z)) (phosphatidylcholine)
   Phosphatidylcholine(14:0/20:5(5Z,8Z,11Z,14Z,17Z)) + H2O -> H+ + 1-14:0-2-lysophosphatidylcholine + (5Z,8Z,11Z,14Z,17Z)-eicosapentaenoic acid  (cytoplasm)
   Genes: ((G_301837 or G_300088) or G_311105) or G_302917

215. Phospholipase A2 (22:6(4Z,7Z,10Z,13Z,16Z,19Z)/14:0) (phosphatidylcholine)
   Phosphatidylcholine(22:6(4Z,7Z,10Z,13Z,16Z,19Z)/14:0) + H2O -> H+ + 1-22:6(4Z,7Z,10Z,13Z,16Z,19Z)-2-lysophosphatidylcholine + Tetradecanoate (C14:0)  (cytoplasm)
   Genes: ((G_301837 or G_300088) or G_311105) or G_302917

216. Phospholipase D (22:6(4Z,7Z,10Z,13Z,16Z,19Z)/18:0) (phosphatidylethanolamine)
   H2O + Phosphatidylethanolamine(22:6(4Z,7Z,10Z,13Z,16Z,19Z)/18:0) -> H+ + 1-4,7,10,13,16,19-docosahexaenoyl-2-octadecanoyl-sn-glycerol-3-phosphate + Ethanolamine  (cytoplasm)
   Genes: G_301896 or G_308342

217. Phospholipase A2 (18:1(9Z)/18:2(9Z,12Z)) (phosphatidylcholine)
   Phosphatidylcholine(18:1(9Z)/18:2(9Z,12Z)) + H2O -> H+ + (9Z,12Z)-octadecadienoate + 1-18:1(9Z)-2-lysophosphatidylcholine  (cytoplasm)
   Genes: ((G_301837 or G_300088) or G_311105) or G_302917

218. long-chain acyl-CoA synthetase (16:4(6Z,9Z,12Z,15Z))
   ATP + (6Z,9Z,12Z,15Z)- hexadecatetraenoate (C16:4) + CoA -> AMP + Diphosphate + (6Z,9Z,12Z,15Z)-hexadecatetraenoyl-CoA (C16:4)  (cytoplasm)
   Genes: G_310036

219. Phospholipase D (14:0/22:6(4Z,7Z,10Z,13Z,16Z,19Z)) (phosphatidylcholine)
   Phosphatidylcholine(14:0/22:6(4Z,7Z,10Z,13Z,16Z,19Z)) + H2O -> H+ + 1-tetradecanoyl-2-4,7,10,13,16,19-docosahexaenoyl-sn-glycerol-3-phosphate + Choline  (cytoplasm)
   Genes: G_301896 or G_308342

220. Phospholipase A2 (18:2(9Z,12Z)/14:0) (phosphatidylethanolamine)
   Phosphatidylethanolamine(18:2(9Z,12Z)/14:0) + H2O -> H+ + 1-18:2(9Z,12Z)-2-lysophosphatidylethanolamine + Tetradecanoate (C14:0)  (cytoplasm)
   Genes: ((G_301837 or G_300088) or G_311105) or G_302917

221. Phospholipase D (18:0/18:1(9Z)) (phosphatidylcholine)
   Phosphatidylcholine(18:0/18:1(9Z)) + H2O -> H+ + 1-octadecanoyl-2-9-octadecenoyl-sn-glycerol-3-phosphate + Choline  (cytoplasm)
   Genes: G_301896 or G_308342

222. Phospholipase D (22:6(4Z,7Z,10Z,13Z,16Z,19Z)/14:0) (phosphatidylcholine)
   Phosphatidylcholine(22:6(4Z,7Z,10Z,13Z,16Z,19Z)/14:0) + H2O -> H+ + 1-4,7,10,13,16,19-docosahexaenoyl-2-tetradecanoyl-sn-glycerol-3-phosphate + Choline  (cytoplasm)
   Genes: G_301896 or G_308342

223. Phospholipase D (16:0/20:4(5Z,8Z,11Z,14Z)) (phosphatidylcholine)
   Phosphatidylcholine(16:0/20:4(5Z,8Z,11Z,14Z)) + H2O -> H+ + 1-hexadecanoyl-2-5,8,11,14-eicosatetraenoyl-sn-glycerol-3-phosphate + Choline  (cytoplasm)
   Genes: G_301896 or G_308342

224. Phospholipase D (18:2(9Z,12Z)/18:3(6Z,9Z,12Z)) (phosphatidylcholine)
   Phosphatidylcholine(18:2(9Z,12Z)/18:3(6Z,9Z,12Z)) + H2O -> H+ + 1-9,12-octadecadienoyl-2-6,9,12-octadecatrienoyl-sn-glycerol-3-phosphate + Choline  (cytoplasm)
   Genes: G_301896 or G_308342

225. Phospholipase D (16:1(9Z)/20:5(5Z,8Z,11Z,14Z,17Z)) (phosphatidylcholine)
   Phosphatidylcholine(16:1(9Z)/20:5(5Z,8Z,11Z,14Z,17Z)) + H2O -> H+ + 1-9-hexadecenoyl-2-5,8,11,14,17-eicosapentaenoyl-sn-glycerol-3-phosphate + Choline  (cytoplasm)
   Genes: G_301896 or G_308342

226. Phospholipase D (18:2(9Z,12Z)/22:6(4Z,7Z,10Z,13Z,16Z,19Z)) (phosphatidylcholine)
   Phosphatidylcholine(18:2(9Z,12Z)/22:6(4Z,7Z,10Z,13Z,16Z,19Z)) + H2O -> 1-9,12-octadecadienoyl-2-4,7,10,13,16,19-docosahexaenoyl-sn-glycerol-3-phosphate + H+ + Choline  (cytoplasm)
   Genes: G_301896 or G_308342

227. Phospholipase A2 (22:6(4Z,7Z,10Z,13Z,16Z,19Z)/18:0) (phosphatidylcholine)
   Phosphatidylcholine(22:6(4Z,7Z,10Z,13Z,16Z,19Z)/18:0) + H2O -> H+ + 1-22:6(4Z,7Z,10Z,13Z,16Z,19Z)-2-lysophosphatidylcholine + Octadecanoate (C18:0)  (cytoplasm)
   Genes: ((G_301837 or G_300088) or G_311105) or G_302917

228. Phospholipase D (22:6(4Z,7Z,10Z,13Z,16Z,19Z)/22:6(4Z,7Z,10Z,13Z,16Z,19Z)) (phosphatidylethanolamine)
   H2O + Phosphatidylethanolamine(22:6(4Z,7Z,10Z,13Z,16Z,19Z)/22:6(4Z,7Z,10Z,13Z,16Z,19Z)) -> H+ + 1-4,7,10,13,16,19-docosahexaenoyl-2-4,7,10,13,16,19-docosahexaenoyl-sn-glycerol-3-phosphate + Ethanolamine  (cytoplasm)
   Genes: G_301896 or G_308342

229. Phospholipase D (16:1(9Z)/18:2(9Z,12Z)) (phosphatidylethanolamine)
   Phosphatidylethanolamine(16:1(9Z)/18:2(9Z,12Z)) + H2O -> H+ + 1-9-hexadecenoyl-2-9,12-octadecadienoyl-sn-glycerol-3-phosphate + Ethanolamine  (cytoplasm)
   Genes: G_301896 or G_308342

230. Phospholipase A2 (18:0/18:2(9Z,12Z)) (phosphatidylethanolamine)
   Phosphatidylethanolamine(18:0/18:2(9Z,12Z)) + H2O -> H+ + (9Z,12Z)-octadecadienoate + 1-18:0-2-lysophosphatidylethanolamine  (cytoplasm)
   Genes: ((G_301837 or G_300088) or G_311105) or G_302917

231. Phospholipase D (20:5(5Z,8Z,11Z,14Z,17Z)/14:0) (phosphatidylcholine)
   Phosphatidylcholine(20:5(5Z,8Z,11Z,14Z,17Z)/14:0) + H2O -> H+ + 1-5,8,11,14,17-eicosapentaenoyl-2-tetradecanoyl-sn-glycerol-3-phosphate + Choline  (cytoplasm)
   Genes: G_301896 or G_308342

232. Phospholipase A2 (20:5(5Z,8Z,11Z,14Z,17Z)/14:0) (PA)
   1-5,8,11,14,17-eicosapentaenoyl-2-tetradecanoyl-sn-glycerol-3-phosphate + H2O -> H+ + 1-(5Z,8Z,11Z,14Z,17Z)-Eicosapentaenoyl-sn-glycerol-3-phosphate + Tetradecanoate (C14:0)  (cytoplasm)
   Genes: ((G_303860 or G_301837) or G_300088) or G_311105

233. Phospholipase D (16:0/18:1(9Z)) (phosphatidylethanolamine)
   Phosphatidylethanolamine(16:0/18:1(9Z)) + H2O -> H+ + 1-hexadecanoyl-2-9-octadecenoyl-sn-glycerol-3-phosphate + Ethanolamine  (cytoplasm)
   Genes: G_301896 or G_308342

234. Phospholipase A2 (16:0/18:0) (phosphatidylethanolamine)
   Phosphatidylethanolamine(16:0/18:0) + H2O -> H+ + 1-16:0-2-lysophosphatidylethanolamine + Octadecanoate (C18:0)  (cytoplasm)
   Genes: ((G_301837 or G_300088) or G_311105) or G_302917

235. Phospholipase A2 (18:2(9Z,12Z)/16:1(9Z)) (phosphatidylethanolamine)
   Phosphatidylethanolamine(18:2(9Z,12Z)/16:1(9Z)) + H2O -> (9Z)-hexadecenoate + H+ + 1-18:2(9Z,12Z)-2-lysophosphatidylethanolamine  (cytoplasm)
   Genes: ((G_301837 or G_300088) or G_311105) or G_302917

236. Phospholipase D (16:0/18:2(9Z,12Z)) (phosphatidylcholine)
   Phosphatidylcholine(16:0/18:2(9Z,12Z)) + H2O -> H+ + 1-hexadecanoyl-2-9,12-octadecadienoyl-sn-glycerol-3-phosphate + Choline  (cytoplasm)
   Genes: G_301896 or G_308342

237. Phospholipase D (14:0/18:1(9Z)) (phosphatidylcholine)
   Phosphatidylcholine(14:0/18:1(9Z)) + H2O -> H+ + 1-tetradecanoyl-2-9-octadecenoyl-sn-glycerol-3-phosphate + Choline  (cytoplasm)
   Genes: G_301896 or G_308342

238. long-chain acyl-CoA synthetase (16:2(9Z,12Z))
   ATP + (9Z,12Z)-hexadecadienoate + CoA -> (9Z,12Z)-hexadecadienyl-CoA + AMP + Diphosphate  (cytoplasm)
   Genes: G_310127 or G_301842

239. Phospholipase D (20:5(5Z,8Z,11Z,14Z,17Z)/18:3(6Z,9Z,12Z)) (phosphatidylcholine)
   Phosphatidylcholine(20:5(5Z,8Z,11Z,14Z,17Z)/18:3(6Z,9Z,12Z)) + H2O -> H+ + 1-5,8,11,14,17-eicosapentaenoyl-2-6,9,12-octadecatrienoyl-sn-glycerol-3-phosphate + Choline  (cytoplasm)
   Genes: G_301896 or G_308342

240. Phospholipase A2 (20:5(5Z,8Z,11Z,14Z,17Z)/18:3(6Z,9Z,12Z)) (PA)
   H2O + 1-5,8,11,14,17-eicosapentaenoyl-2-6,9,12-octadecatrienoyl-sn-glycerol-3-phosphate -> H+ + 1-(5Z,8Z,11Z,14Z,17Z)-Eicosapentaenoyl-sn-glycerol-3-phosphate + (6Z,9Z,12Z)-octadecatrienoic acid  (cytoplasm)
   Genes: ((G_303860 or G_301837) or G_300088) or G_311105

241. Phospholipase D (16:1(9Z)/16:1(9Z)) (phosphatidylethanolamine)
   H2O + Phosphatidylethanolamine(16:1(9Z)/16:1(9Z)) -> H+ + 1-9-hexadecenoyl-2-9-hexadecenoyl-sn-glycerol-3-phosphate + Ethanolamine  (cytoplasm)
   Genes: G_301896 or G_308342

242. Phospholipase D (18:2(9Z,12Z)/14:0) (phosphatidylethanolamine)
   Phosphatidylethanolamine(18:2(9Z,12Z)/14:0) + H2O -> H+ + 1-9,12-octadecadienoyl-2-tetradecanoyl-sn-glycerol-3-phosphate + Ethanolamine  (cytoplasm)
   Genes: G_301896 or G_308342

243. Phospholipase A2 (22:6(4Z,7Z,10Z,13Z,16Z,19Z)/18:3(9Z,12Z,15Z)) (phosphatidylcholine)
   Phosphatidylcholine(22:6(4Z,7Z,10Z,13Z,16Z,19Z)/18:3(9Z,12Z,15Z)) + H2O -> H+ + 1-22:6(4Z,7Z,10Z,13Z,16Z,19Z)-2-lysophosphatidylcholine + (9Z,12Z,15Z)-octadecatrienoic acid  (cytoplasm)
   Genes: ((G_301837 or G_300088) or G_311105) or G_302917

244. Phospholipase A2 (20:5(5Z,8Z,11Z,14Z,17Z)/22:6(4Z,7Z,10Z,13Z,16Z,19Z)) (phosphatidylethanolamine)
   Phosphatidylethanolamine(20:5(5Z,8Z,11Z,14Z,17Z)/22:6(4Z,7Z,10Z,13Z,16Z,19Z)) + H2O -> H+ + 1-20:5(5Z,8Z,11Z,14Z,17Z)-2-lysophosphatidylethanolamine + (4Z,7Z,10Z,13Z,16Z,19Z)-docosahexaenoate  (cytoplasm)
   Genes: ((G_301837 or G_300088) or G_311105) or G_302917

245. Phospholipase D (18:2(9Z,12Z)/18:3(9Z,12Z,15Z)) (phosphatidylethanolamine)
   H2O + Phosphatidylethanolamine(18:2(9Z,12Z)/18:3(9Z,12Z,15Z)) -> H+ + Ethanolamine + 1-9,12-octadecadienoyl-2-9,12,15-octadecatrienoyl-sn-glycerol-3-phosphate  (cytoplasm)
   Genes: G_301896 or G_308342

246. Phospholipase A2 (16:0/14:0) (phosphatidylcholine)
   Phosphatidylcholine(16:0/14:0) + H2O -> H+ + 1-16:0-2-lysophosphatidylcholine + Tetradecanoate (C14:0)  (cytoplasm)
   Genes: ((G_301837 or G_300088) or G_311105) or G_302917

247. Phospholipase D (18:2(9Z,12Z)/16:0) (phosphatidylcholine)
   Phosphatidylcholine(18:2(9Z,12Z)/16:0) + H2O -> H+ + 1-9,12-octadecadienoyl-2-hexadecanoyl-sn-glycerol-3-phosphate + Choline  (cytoplasm)
   Genes: G_301896 or G_308342

248. Phospholipase A2 (22:6(4Z,7Z,10Z,13Z,16Z,19Z)/22:6(4Z,7Z,10Z,13Z,16Z,19Z)) (phosphatidylcholine)
   H2O + Phosphatidylcholine(22:6(4Z,7Z,10Z,13Z,16Z,19Z)/22:6(4Z,7Z,10Z,13Z,16Z,19Z)) -> H+ + 1-22:6(4Z,7Z,10Z,13Z,16Z,19Z)-2-lysophosphatidylcholine + (4Z,7Z,10Z,13Z,16Z,19Z)-docosahexaenoate  (cytoplasm)
   Genes: ((G_301837 or G_300088) or G_311105) or G_302917

249. Phospholipase A2 (20:5(5Z,8Z,11Z,14Z,17Z)/18:3(6Z,9Z,12Z)) (phosphatidylethanolamine)
   H2O + Phosphatidylethanolamine(20:5(5Z,8Z,11Z,14Z,17Z)/18:3(6Z,9Z,12Z)) -> H+ + 1-20:5(5Z,8Z,11Z,14Z,17Z)-2-lysophosphatidylethanolamine + (6Z,9Z,12Z)-octadecatrienoic acid  (cytoplasm)
   Genes: ((G_301837 or G_300088) or G_311105) or G_302917

250. 3-oxoacyl-[acyl-carrier-protein] synthase (n-C12:0), EC 2.3.1.86
   H+ + Decanoyl-[acyl-carrier protein] + Malonyl-[acyl-carrier protein] -> CO2 + 3-oxo-dodecanoyl-[acyl carrier protein] + Acyl-carrier protein  (chloroplast)
   Genes: G_304362 or G_309349

251. Phospholipase A2 (18:0/14:0) (phosphatidylcholine)
   Phosphatidylcholine(18:0/14:0) + H2O -> H+ + Tetradecanoate (C14:0) + 1-18:0-2-lysophosphatidylcholine  (cytoplasm)
   Genes: ((G_301837 or G_300088) or G_311105) or G_302917

252. Phospholipase D (18:1(9Z)/18:0) (phosphatidylethanolamine)
   H2O + Phosphatidylethanolamine(18:1(9Z)/18:0) -> H+ + 1-9-octadecenoyl-2-octadecanoyl-sn-glycerol-3-phosphate + Ethanolamine  (cytoplasm)
   Genes: G_301896 or G_308342

253. Phospholipase D (16:0/20:5(5Z,8Z,11Z,14Z,17Z)) (phosphatidylethanolamine)
   Phosphatidylethanolamine(16:0/20:5(5Z,8Z,11Z,14Z,17Z)) + H2O -> H+ + 1-hexadecanoyl-2-5,8,11,14,17-eicosapentaenoyl-sn-glycerol-3-phosphate + Ethanolamine  (cytoplasm)
   Genes: G_301896 or G_308342

254. Phospholipase A2 (16:1(9Z)/20:5(5Z,8Z,11Z,14Z,17Z)) (phosphatidylcholine)
   Phosphatidylcholine(16:1(9Z)/20:5(5Z,8Z,11Z,14Z,17Z)) + H2O -> H+ + (5Z,8Z,11Z,14Z,17Z)-eicosapentaenoic acid + 1-16:1(9Z)-2-lysophosphatidylcholine  (cytoplasm)
   Genes: ((G_301837 or G_300088) or G_311105) or G_302917

255. Phospholipase D (16:0/18:3(6Z,9Z,12Z)) (phosphatidylethanolamine)
   Phosphatidylethanolamine(16:0/18:3(6Z,9Z,12Z)) + H2O -> H+ + Ethanolamine + 1-hexadecanoyl-2-6,9,12-octadecatrienoyl-sn-glycerol-3-phosphate  (cytoplasm)
   Genes: G_301896 or G_308342

256. Phospholipase A2 (18:1(9Z)/18:2(9Z,12Z)) (phosphatidylethanolamine)
   Phosphatidylethanolamine(18:1(9Z)/18:2(9Z,12Z)) + H2O -> H+ + (9Z,12Z)-octadecadienoate + 1-18:1(9Z)-2-lysophosphatidylethanolamine  (cytoplasm)
   Genes: ((G_301837 or G_300088) or G_311105) or G_302917

257. Phospholipase D (22:6(4Z,7Z,10Z,13Z,16Z,19Z)/18:3(9Z,12Z,15Z)) (phosphatidylethanolamine)
   Phosphatidylethanolamine(22:6(4Z,7Z,10Z,13Z,16Z,19Z)/18:3(9Z,12Z,15Z)) + H2O -> H+ + 1-4,7,10,13,16,19-docosahexaenoyl-2-9,12,15-octadecatrienoyl-sn-glycerol-3-phosphate + Ethanolamine  (cytoplasm)
   Genes: G_301896 or G_308342

258. Phospholipase A2 (20:5(5Z,8Z,11Z,14Z,17Z)/18:3(9Z,12Z,15Z)) (phosphatidylethanolamine)
   Phosphatidylethanolamine(20:5(5Z,8Z,11Z,14Z,17Z)/18:3(9Z,12Z,15Z)) + H2O -> H+ + 1-20:5(5Z,8Z,11Z,14Z,17Z)-2-lysophosphatidylethanolamine + (9Z,12Z,15Z)-octadecatrienoic acid  (cytoplasm)
   Genes: ((G_301837 or G_300088) or G_311105) or G_302917

259. Phospholipase D (20:5(5Z,8Z,11Z,14Z,17Z)/16:0) (phosphatidylethanolamine)
   Phosphatidylethanolamine(20:5(5Z,8Z,11Z,14Z,17Z)/16:0) + H2O -> 1-5,8,11,14,17-eicosapentaenoyl-2-hexadecanoyl-sn-glycerol-3-phosphate + H+ + Ethanolamine  (cytoplasm)
   Genes: G_301896 or G_308342

260. Phospholipase A2 (20:5(5Z,8Z,11Z,14Z,17Z)/16:0) (PA)
   1-5,8,11,14,17-eicosapentaenoyl-2-hexadecanoyl-sn-glycerol-3-phosphate + H2O -> Hexadecanoate (C16:0) + H+ + 1-(5Z,8Z,11Z,14Z,17Z)-Eicosapentaenoyl-sn-glycerol-3-phosphate  (cytoplasm)
   Genes: ((G_303860 or G_301837) or G_300088) or G_311105

261. Phospholipase A2 (22:6(4Z,7Z,10Z,13Z,16Z,19Z)/14:0) (phosphatidylethanolamine)
   H2O + Phosphatidylethanolamine(22:6(4Z,7Z,10Z,13Z,16Z,19Z)/14:0) -> 1-22:6(4Z,7Z,10Z,13Z,16Z,19Z)-2-lysophosphatidylethanolamine + H+ + Tetradecanoate (C14:0)  (cytoplasm)
   Genes: ((G_301837 or G_300088) or G_311105) or G_302917

262. Phospholipase D (16:0/18:0) (phosphatidylethanolamine)
   Phosphatidylethanolamine(16:0/18:0) + H2O -> H+ + 1-hexadecanoyl-2-octadecanoyl-sn-glycerol-3-phosphate + Ethanolamine  (cytoplasm)
   Genes: G_301896 or G_308342

263. Phospholipase A2 (20:5(5Z,8Z,11Z,14Z,17Z)/14:0) (phosphatidylethanolamine)
   Phosphatidylethanolamine(20:5(5Z,8Z,11Z,14Z,17Z)/14:0) + H2O -> H+ + 1-20:5(5Z,8Z,11Z,14Z,17Z)-2-lysophosphatidylethanolamine + Tetradecanoate (C14:0)  (cytoplasm)
   Genes: ((G_301837 or G_300088) or G_311105) or G_302917

Subsystem: Fatty acid biosynthesis